arsenate detoxification I in Ectocarpus
Subsystem of phaeogem Ectocarpus sp6 SP, a genome-scale metabolic model of Ectocarpus. It holds 3 reactions and 7 genes.

1. ATPase-coupled arsenite transmembrane transporter (RXN-22366)
   ATP [cytosol] + an arsenite-[ArsD arsenite metallochaperone] complex [cytosol] + 4 H2O [cytosol] => ADP [cytosol] + phosphate [cytosol] + arsenous acid [extracellular] + an [ArsD arsenite metallochaperone] [cytosol] + H+ [cytosol]
   Genes: (Ecto_sp6_S_contig309_9353_1) or (Ecto_sp6_S_contig31_9551_1) or (Ecto_sp6_S_contig120_2212_1) or (Ecto_sp6_S_contig269_8098_1 and Ecto_sp6_S_contig25_7633_1) or (Ecto_sp6_S_contig25_7633_1)

2. arsenate reductase (glutaredoxin) (RXN-982)
   arsenate + glutathione + a reduced glutaredoxin + 2 H+ => arsenous acid + a [glutaredoxin]-glutathione disulfide + H2O  (cytosol)
   Genes: (Ecto_sp6_S_contig13_2874_1) or (Ecto_sp6_S_contig36_10607_1)

3. RXN-21019
   arsenous acid + 3 glutathione => arsenic triglutathione + 3 H2O  (cytosol)